output_orthofinder_from_sf301 (PaulineGHG/aucomana): UMP biosynthesis I
Organism: an organism or community that the file does not name
5 reactions and 6 genes.

reaction | equation | compartment | EC | gene rule | PMID
CARBPSYN-RXN: carbamoyl-phosphate synthase large subunit | 2 ATP + hydrogencarbonate + L-glutamine + H2O -> L-glutamate + carbamoyl phosphate + 2 ADP + phosphate + 2 H+ | cytosol | - | ECIAI1_0034 | -
ASPCARBTRANS-RXN: aspartate carbamoyltransferase | L-aspartate + carbamoyl phosphate <-> H+ + phosphate + N-carbamoyl-L-aspartate | cytosol | - | (ECIAI1_4477) or (ECIAI1_4476) | -
DIHYDROOROT-RXN: dihydro-orotase | (S)-dihydroorotate + H2O <-> H+ + N-carbamoyl-L-aspartate | cytosol | - | ECIAI1_1097 | -
OROPRIBTRANS-RXN: orotate phosphoribosyltransferase | orotidine 5'-phosphate + diphosphate <-> 5-phospho-α-D-ribose 1-diphosphate + orotate | cytosol | - | ECIAI1_3813 | -
OROTPDECARB-RXN: orotidine-5-phosphate decarboxylase | H+ + orotidine 5'-phosphate -> CO2 + UMP | cytosol | - | ECIAI1_1304 | -

Genes: ECIAI1_4477, ECIAI1_4476, ECIAI1_0034, ECIAI1_1097, ECIAI1_3813, ECIAI1_1304